Reactions with no subsystem in an organism or community that the file does not name (part 43 of 162)
Subsystem of consensus_com (YunliEricHsieh/IMIC), a genome-scale metabolic model of an organism or community that the file does not name. It holds 46886 reactions and 11786 genes.

10441. MNXR151527_c7_r
   MNXM1104823 + MNXM732171 → MNXM733032 + MNXM730303  (cytosol_7)
   Genes: HLX49_RS03990

10442. MNXR151527_c7
   MNXM733032 + MNXM730303 → MNXM1104823 + MNXM732171  (cytosol_7)
   Genes: HLX49_RS03990

10443. MNXR145902_c7_r
   MNXM1104823 + MNXM732762 → MNXM733032 + MNXM732168  (cytosol_7)
   Genes: HLX49_RS03990

10444. MNXR145902_c7
   MNXM733032 + MNXM732168 → MNXM1104823 + MNXM732762  (cytosol_7)
   Genes: HLX49_RS03990

10445. MNXR152763_c7_r
   MNXM1104823 + MNXM1101902 → MNXM1104529 + MNXM733032  (cytosol_7)
   Genes: HLX49_RS04415 or HLX49_RS12715

10446. MNXR189886_c7
   H2O + MNXM1104529 → MNXM1 + MNXM1105881 + MNXM1102128  (cytosol_7)
   Genes: HLX49_RS02635 or HLX49_RS15840

10447. MNXR146332_c7
   MNXM741334 + MNXM1102128 → H2O + MNXM729076 + MNXM572  (cytosol_7)
   Genes: HLX49_RS09865 or HLX49_RS10080 or HLX49_RS15045 or (HLX49_RS09290 and HLX49_RS09280)

10448. MNXR101938_c7
   MNXM3 + MNXM572 → MNXM40333 + MNXM452  (cytosol_7)

10449. MNXR159747_c7
   MNXM40333 + MNXM1093418 → MNXM1 + MNXM10 + MNXM728294 + MNXM9  (cytosol_7)
   Genes: HLX49_RS12830

10450. MNXR100735_c7
   MNXM1 + MNXM10 + MNXM361 → MNXM8 + MNXM353  (cytosol_7)

10451. MNXR100734_c7
   MNXM5 + MNXM353 → MNXM1 + MNXM738702 + MNXM361  (cytosol_7)

10452. MNXR190856_c7
   H2O + MNXM1 + MNXM1104207 → MNXM1103104 + MNXM729302  (cytosol_7)
   Genes: HLX49_RS01480 or HLX49_RS13460

10453. MNXR133772_c7
   MNXM1103104 + MNXM9 → MNXM158 + MNXM1103205  (cytosol_7)
   Genes: HLX49_RS01180

10454. MNXR189820_c7
   MNXM1103205 → MNXM1104056  (cytosol_7)
   Genes: HLX49_RS01170 or HLX49_RS07545

10455. MNXR188742_c7
   H2O + MNXM1104056 → MNXM9 + MNXM1108051  (cytosol_7)
   Genes: HLX49_RS14005 or HLX49_RS14585

10456. MNXR189840_c7
   MNXM3 + MNXM1108051 → MNXM1 + MNXM40333 + MNXM1104056  (cytosol_7)
   Genes: HLX49_RS10025 or HLX49_RS14680

10457. MNXR189850_c7
   MNXM1104056 → MNXM145  (cytosol_7)
   Genes: HLX49_RS02250 or HLX49_RS09610

10458. MNXR190886_c7
   MNXM145 → MNXM39 + MNXM1102294  (cytosol_7)
   Genes: HLX49_RS06100

10459. MNXR99475_c7
   MNXM8 + MNXM39 → MNXM10 + MNXM13  (cytosol_7)
   Genes: HLX49_RS00020 or HLX49_RS09305 or HLX49_RS09300

10460. MNXR100874_c7
   MNXM1 + MNXM10 + MNXM606 → H2O + MNXM8 + MNXM83  (cytosol_7)
   Genes: HLX49_RS01385

10461. MNXR100796_c7
   MNXM83 → MNXM132  (cytosol_7)
   Genes: HLX49_RS10745

10462. MNXR111770_c7
   MNXM132 → MNXM1 + MNXM11 + MNXM3288  (cytosol_7)

10463. MNXR153020_c7_r
   MNXM1 + MNXM11 + MNXM728294 + MNXM741231 → MNXM3 + MNXM739527 + MNXM90751  (cytosol_7)
   Genes: HLX49_RS16790

10464. MNXR94774_c7
   MNXM3 + MNXM34740 + MNXM108 → MNXM11 + MNXM728294 + MNXM734041  (cytosol_7)

10465. MNXR153029_c7_r
   MNXM1 + MNXM11 + MNXM728294 + MNXM741178 → MNXM3 + MNXM1107821 + MNXM90665  (cytosol_7)

10466. MNXR192440_c7
   H2O + MNXM1107821 → MNXM729302 + MNXM1108206  (cytosol_7)
   Genes: HLX49_RS01350

10467. MNXR192666_c7
   MNXM1101868 + MNXM1103553 + MNXM1108206 → 2 MNXM1 + MNXM9 + MNXM1103622 + MNXM1103285  (cytosol_7)
   Genes: HLX49_RS05590

10468. MNXR188099_c7
   MNXM3 + MNXM1103285 → MNXM1 + MNXM728294 + MNXM1189  (cytosol_7)
   Genes: HLX49_RS10275 or HLX49_RS10750

10469. MNXR188692_c7
   H2O + MNXM1189 → MNXM11 + MNXM1103285  (cytosol_7)
   Genes: HLX49_RS10275 or HLX49_RS10750

10470. MNXR190718_c7
   MNXM3 + MNXM1103285 → MNXM40333 + MNXM1103553  (cytosol_7)

10471. MNXR190862_c7
   MNXM1104207 + MNXM1103553 → MNXM1 + MNXM1103285 + MNXM1103302  (cytosol_7)
   Genes: HLX49_RS06440

10472. MNXR146320_c7
   MNXM741334 + MNXM1103285 → H2O + MNXM729076 + MNXM436  (cytosol_7)
   Genes: HLX49_RS09280 or HLX49_RS09865 or HLX49_RS10080 or HLX49_RS15045 or (HLX49_RS09290 and HLX49_RS09280)

10473. MNXR96118_c7
   MNXM3 + MNXM436 → MNXM40333 + MNXM344  (cytosol_7)

10474. MNXR101885_c7
   MNXM8 + MNXM344 → MNXM1 + MNXM5 + MNXM436  (cytosol_7)
   Genes: HLX49_RS10270

10475. MNXR155472_c7
   H2O + MNXM1 + MNXM1092497 → MNXM421 + MNXM331  (cytosol_7)

10476. MNXR100288_c7
   MNXM331 → MNXM741173  (cytosol_7)
   Genes: HLX49_RS08575

10477. MNXR140043_c7
   MNXM3 + MNXM741173 + MNXM722728 → MNXM1 + MNXM9 + MNXM40333 + MNXM281  (cytosol_7)
   Genes: HLX49_RS08705

10478. MNXR190874_c7
   MNXM1 + MNXM529 → MNXM13 + MNXM1106164  (cytosol_7)
   Genes: HLX49_RS01220

10479. MNXR188327_c7
   MNXM1 + MNXM1106164 → MNXM13 + MNXM943  (cytosol_7)
   Genes: HLX49_RS04765

10480. MNXR108106_c7_r
   MNXM13 + MNXM479 → MNXM1 + MNXM153  (cytosol_7)
   Genes: HLX49_RS00145

10481. MNXR105000_c7
   MNXM741173 + MNXM153 → MNXM20 + MNXM76  (cytosol_7)
   Genes: HLX49_RS10705

10482. MNXR95698_c7
   MNXM20 + MNXM1105732 → MNXM23 + MNXM741173  (cytosol_7)
   Genes: HLX49_RS10355

10483. MNXR95497_c7
   MNXM23 + MNXM1692 → MNXM1 + MNXM1105732 + MNXM803  (cytosol_7)
   Genes: HLX49_RS11540

10484. MNXR96100_c7
   MNXM1105732 + MNXM46 → MNXM23 + MNXM1108206  (cytosol_7)
   Genes: HLX49_RS00895

10485. MNXR138060_c7
   MNXM3 + MNXM1108206 + MNXM732471 → MNXM1 + MNXM11 + MNXM728294 + MNXM722743  (cytosol_7)
   Genes: HLX49_RS12860

10486. MNXR153297_c7_r
   MNXM1 + MNXM11 + MNXM728294 + MNXM729660 → MNXM3 + MNXM738068 + MNXM162355  (cytosol_7)
   Genes: HLX49_RS11920

10487. MNXR153297_c7
   MNXM3 + MNXM738068 + MNXM162355 → MNXM1 + MNXM11 + MNXM728294 + MNXM729660  (cytosol_7)
   Genes: HLX49_RS11920

10488. MNXR145063_c7_r
   MNXM1 + MNXM11 + MNXM728294 + MNXM741207 → MNXM3 + MNXM37 + MNXM71  (cytosol_7)

10489. MNXR95440_c7
   MNXM337 + MNXM37 → MNXM741173 + MNXM1458  (cytosol_7)
   Genes: HLX49_RS12280 or HLX49_RS12275

10490. MNXR95436_c7
   MNXM1458 → MNXM1 + MNXM23 + MNXM421  (cytosol_7)
   Genes: HLX49_RS06450 or HLX49_RS12275

10491. MNXR153310_c7
   MNXM1 + MNXM737489 + MNXM1103718 → MNXM11 + MNXM736453  (cytosol_7)
   Genes: HLX49_RS05345

10492. MNXR145213_c7_r
   MNXM1 + MNXM11 + MNXM728294 + MNXM741222 → MNXM3 + MNXM1107769 + MNXM90878  (cytosol_7)
   Genes: HLX49_RS06530

10493. MNXR191119_c7
   MNXM1107769 → MNXM729302 + MNXM1108291  (cytosol_7)
   Genes: HLX49_RS00825

10494. MNXR192047_c7
   H2O + MNXM1108291 → MNXM741299  (cytosol_7)
   Genes: HLX49_RS00845

10495. MNXR145318_c7
   H2O + MNXM741299 → MNXM496  (cytosol_7)
   Genes: HLX49_RS00835

10496. MNXR99593_c7
   H2O + MNXM496 → MNXM741173 + MNXM1231  (cytosol_7)
   Genes: HLX49_RS00840

10497. MNXR99615_c7
   H2O + MNXM1231 → MNXM729302 + MNXM39  (cytosol_7)
   Genes: HLX49_RS12385

10498. MNXR191099_c7
   MNXM3 + MNXM1103936 + MNXM39 → MNXM9 + MNXM40333 + MNXM1102376  (cytosol_7)
   Genes: HLX49_RS01530

10499. MNXR190625_c7
   MNXM1103365 + MNXM1102376 → MNXM1103936 + MNXM1104518  (cytosol_7)
   Genes: HLX49_RS02460

10500. MNXR144964_c7
   MNXM1103936 + MNXM740461 → MNXM729302 + MNXM1102150 + MNXM731214  (cytosol_7)
   Genes: HLX49_RS08115

10501. MNXR188445_c7
   H2O + MNXM732866 + MNXM1102150 → MNXM1103936 + MNXM959  (cytosol_7)
   Genes: HLX49_RS14030

10502. MNXR157527_c7
   MNXM1103936 + MNXM1093006 → MNXM729302 + MNXM1102150 + MNXM1093007  (cytosol_7)
   Genes: HLX49_RS06990 and HLX49_RS08115

10503. MNXR157528_c7
   MNXM8 + MNXM1093007 → MNXM1 + MNXM10 + MNXM1093008  (cytosol_7)
   Genes: HLX49_RS06990 and HLX49_RS16735

10504. MNXR157526_c7
   MNXM1 + MNXM29 + MNXM1093008 → MNXM13 + MNXM1093006  (cytosol_7)
   Genes: HLX49_RS06990 and HLX49_RS08120 and HLX49_RS08125

10505. MNXR109366_c7_r
   MNXM13 + MNXM2328 → MNXM1 + MNXM2588  (cytosol_7)
   Genes: HLX49_RS09310

10506. MNXR153312_c7
   MNXM1 + MNXM90511 + MNXM1103718 → MNXM11 + MNXM736319  (cytosol_7)
   Genes: HLX49_RS05345

10507. MNXR145432_c7_r
   MNXM1 + MNXM11 + MNXM728294 + MNXM739507 → MNXM3 + MNXM1106761 + MNXM90880  (cytosol_7)
   Genes: HLX49_RS01725 or HLX49_RS04070 or HLX49_RS08690 and HLX49_RS06725

10508. MNXR192686_c7
   MNXM20 + MNXM1106761 → MNXM741173 + MNXM404  (cytosol_7)
   Genes: HLX49_RS00920

10509. MNXR188585_c7
   MNXM8 + MNXM727276 + MNXM404 → MNXM10 + MNXM13 + MNXM1104535  (cytosol_7)
   Genes: HLX49_RS11470 or HLX49_RS13675 or HLX49_RS13680 or HLX49_RS16745 and HLX49_RS13670 or HLX49_RS16735

10510. MNXR101008_c7
   MNXM1 + MNXM10 + MNXM310 → MNXM8 + MNXM909  (cytosol_7)
   Genes: HLX49_RS06055

10511. MNXR95191_c7
   H2O + MNXM8 + MNXM422 → 2 MNXM1 + MNXM10 + MNXM192  (cytosol_7)
   Genes: HLX49_RS06195 or HLX49_RS12975 or HLX49_RS14525 or HLX49_RS15345 or HLX49_RS16110

10512. MNXR101448_c7
   MNXM10 + MNXM1168 → H2O + MNXM8 + MNXM606  (cytosol_7)

10513. MNXR100810_c7
   MNXM1 + MNXM738702 + MNXM606 → H2O + MNXM5 + MNXM83  (cytosol_7)
   Genes: HLX49_RS01385

10514. MNXR97814_c7
   MNXM5 + MNXM506 → MNXM1 + MNXM738702 + MNXM158  (cytosol_7)

10515. MNXR97814_c7_r
   MNXM1 + MNXM738702 + MNXM158 → MNXM5 + MNXM506  (cytosol_7)

10516. MNXR97432_c7
   H2O + MNXM506 → MNXM1 + MNXM802  (cytosol_7)

10517. MNXR153314_c7
   H2O + MNXM1 + MNXM286 → MNXM729302 + MNXM728062  (cytosol_7)
   Genes: none (spontaneous)

10518. MNXR145805_c7
   H2O + MNXM728062 → MNXM1 + MNXM11 + MNXM1922  (cytosol_7)
   Genes: HLX49_RS08590 or HLX49_RS15980

10519. MNXR145600_c7_r
   MNXM1 + MNXM11 + MNXM728294 + MNXM741324 → MNXM3 + MNXM738804 + MNXM90882  (cytosol_7)
   Genes: HLX49_RS02905 or HLX49_RS04710

10520. MNXR94776_c7
   MNXM3 + MNXM729358 + MNXM236 → MNXM11 + MNXM728294 + MNXM737492  (cytosol_7)

10521. MNXR146001_c7_r
   MNXM1 + MNXM11 + MNXM728294 + MNXM741197 → MNXM3 + MNXM741664 + MNXM90753  (cytosol_7)
   Genes: HLX49_RS08455 and HLX49_RS08460

10522. MNXR94777_c7
   MNXM3 + MNXM3455 + MNXM1107708 → MNXM11 + MNXM728294 + MNXM731815  (cytosol_7)

10523. MNXR146137_c7_r
   2 MNXM1 + MNXM11 + MNXM728294 + MNXM732984 → MNXM3 + MNXM114 + MNXM90667  (cytosol_7)
   Genes: HLX49_RS15575

10524. MNXR102303_c7
   MNXM8 + MNXM114 → 2 MNXM1 + MNXM10 + MNXM1105060  (cytosol_7)
   Genes: HLX49_RS00705

10525. MNXR101863_c7
   MNXM1 + MNXM10 + MNXM509 → MNXM8 + MNXM223  (cytosol_7)
   Genes: HLX49_RS13295 or HLX49_RS13940

10526. MNXR191180_c7
   2 MNXM735438 + MNXM223 → 2 MNXM1 + MNXM509 + 2 MNXM1107906  (cytosol_7)

10527. MNXR191196_c7
   2 MNXM1 + 2 MNXM1107906 → MNXM735438 + MNXM732620  (cytosol_7)
   Genes: HLX49_RS09210

10528. MNXR96455_c7
   2 MNXM732620 → 2 H2O + MNXM735438  (cytosol_7)
   Genes: HLX49_RS15480 or HLX49_RS15650 or HLX49_RS17010

10529. MNXR95018_c7
   MNXM735208 + MNXM1105762 + MNXM735438 → H2O + MNXM1105936 + MNXM645  (cytosol_7)
   Genes: HLX49_RS14115

10530. MNXR192172_c7
   MNXM1105936 + MNXM1103616 → MNXM1105762 + MNXM1104717  (cytosol_7)
   Genes: HLX49_RS05980

10531. MNXR151211_c7
   MNXM1 + MNXM10 + MNXM1104717 → MNXM8 + MNXM1103616  (cytosol_7)

10532. MNXR190498_c7
   MNXM1104266 + MNXM1103616 → MNXM727276 + MNXM1093448  (cytosol_7)
   Genes: HLX49_RS00580 or HLX49_RS03045 or HLX49_RS09485 or HLX49_RS10375

10533. MNXR190498_c7_r
   MNXM727276 + MNXM1093448 → MNXM1104266 + MNXM1103616  (cytosol_7)
   Genes: HLX49_RS00580 or HLX49_RS03045 or HLX49_RS09485 or HLX49_RS10375

10534. MNXR192173_c7
   MNXM1 + MNXM1103616 + MNXM1105937 → MNXM1105762 + MNXM1104717  (cytosol_7)
   Genes: HLX49_RS00850 or HLX49_RS05980 or HLX49_RS09500 or HLX49_RS09495 or HLX49_RS10370

10535. MNXR192172_c7_r
   MNXM1105762 + MNXM1104717 → MNXM1105936 + MNXM1103616  (cytosol_7)
   Genes: HLX49_RS05980

10536. MNXR192174_c7
   MNXM1105936 + MNXM1092836 → MNXM1105762 + MNXM1104631  (cytosol_7)

10537. MNXR152816_c7_r
   MNXM1 + MNXM10 + MNXM1104631 → MNXM8 + MNXM730252  (cytosol_7)
   Genes: HLX49_RS09500 or HLX49_RS09495

10538. MNXR152816_c7
   MNXM8 + MNXM730252 → MNXM1 + MNXM10 + MNXM1104631  (cytosol_7)
   Genes: HLX49_RS09500 or HLX49_RS09495

10539. MNXR101871_c7
   MNXM1 + MNXM10 + MNXM12236 → MNXM8 + MNXM12233  (cytosol_7)
   Genes: HLX49_RS11575 or HLX49_RS13910

10540. MNXR190509_c7
   MNXM8 + MNXM727276 + MNXM75 → MNXM1 + MNXM10 + MNXM1104266  (cytosol_7)
   Genes: HLX49_RS03095 or HLX49_RS06735

10541. MNXR101872_c7
   MNXM1 + MNXM10 + MNXM232 → MNXM8 + MNXM191  (cytosol_7)
   Genes: HLX49_RS13295 or HLX49_RS13940

10542. MNXR95314_c7
   MNXM8 + MNXM164739 → MNXM1 + MNXM10 + MNXM739105  (cytosol_7)
   Genes: HLX49_RS09500 or HLX49_RS09495

10543. MNXR101876_c7
   MNXM1 + MNXM10 + MNXM2178 → MNXM8 + MNXM558  (cytosol_7)
   Genes: HLX49_RS13295 or HLX49_RS13940

10544. MNXR190670_c7
   MNXM1102072 + MNXM558 → MNXM1 + MNXM1102167 + MNXM223  (cytosol_7)
   Genes: HLX49_RS09275 or HLX49_RS09835

10545. MNXR152916_c7
   H2O + MNXM1102167 → MNXM168 + MNXM731818  (cytosol_7)
   Genes: HLX49_RS08930

10546. MNXR146171_c7_r
   MNXM168 + MNXM1108138 → MNXM9 + MNXM625  (cytosol_7)
   Genes: HLX49_RS01175 or HLX49_RS06940

10547. MNXR97079_c7
   MNXM3 + MNXM625 → MNXM1 + MNXM40333 + MNXM432  (cytosol_7)
   Genes: HLX49_RS14400

10548. MNXR155691_c7
   H2O + MNXM1 + MNXM266 → MNXM729302 + MNXM234  (cytosol_7)
   Genes: HLX49_RS09060

10549. MNXR102028_c7
   H2O + MNXM234 → MNXM9 + MNXM492  (cytosol_7)
   Genes: HLX49_RS00915

10550. MNXR97817_c7
   MNXM3 + MNXM492 → MNXM1 + MNXM40333 + MNXM234  (cytosol_7)
   Genes: HLX49_RS09560

10551. MNXR97207_c7
   H2O + MNXM1 + MNXM704 → MNXM729302 + MNXM492  (cytosol_7)
   Genes: HLX49_RS01480 or HLX49_RS13460

10552. MNXR153408_c7
   MNXM9 + MNXM492 → MNXM158 + MNXM1108138  (cytosol_7)
   Genes: HLX49_RS01180

10553. MNXR146101_c7
   MNXM1108138 → MNXM732594  (cytosol_7)
   Genes: HLX49_RS01170

10554. MNXR153400_c7
   MNXM732594 → MNXM75 + MNXM739945  (cytosol_7)
   Genes: HLX49_RS09145

10555. MNXR144947_c7
   MNXM8 + MNXM9 + MNXM739945 → MNXM1 + MNXM10 + MNXM1108073  (cytosol_7)
   Genes: HLX49_RS14460

10556. MNXR159744_c7
   H2O + MNXM10 → MNXM1093417  (cytosol_7)
   Genes: none (spontaneous)

10557. MNXR159748_c7_r
   MNXM1093417 → MNXM1093418  (cytosol_7)
   Genes: HLX49_RS12830

10558. MNXR159748_c7
   MNXM1093418 → MNXM1093417  (cytosol_7)
   Genes: HLX49_RS12830

10559. MNXR101879_c7
   MNXM1 + MNXM10 + MNXM732620 → 2 H2O + MNXM8  (cytosol_7)
   Genes: HLX49_RS07500 and HLX49_RS07495

10560. MNXR152821_c7
   MNXM8 + MNXM1104283 → MNXM1 + MNXM10 + MNXM1104173  (cytosol_7)
   Genes: HLX49_RS09500 or HLX49_RS09495

10561. MNXR192001_c7
   MNXM10 + 2 MNXM735438 + 2 MNXM1107902 → MNXM1 + MNXM8 + 2 MNXM732398  (cytosol_7)
   Genes: HLX49_RS04835

10562. MNXR134418_c7
   MNXM1 + MNXM738702 + MNXM807 → MNXM5 + MNXM480  (cytosol_7)

10563. MNXR100113_c7
   H2O + MNXM5 + MNXM1378 → 2 MNXM1 + MNXM738702 + MNXM1406  (cytosol_7)
   Genes: HLX49_RS15345

10564. MNXR100114_c7
   H2O + MNXM1406 → MNXM192 + MNXM741173  (cytosol_7)
   Genes: HLX49_RS04280

10565. MNXR145008_c7
   MNXM3 + MNXM741173 + MNXM118 → MNXM1 + MNXM9 + MNXM40333 + MNXM731265  (cytosol_7)

10566. MNXR190914_c7
   MNXM1 + MNXM738702 + MNXM281 → MNXM5 + MNXM1103936  (cytosol_7)
   Genes: HLX49_RS02620 or HLX49_RS14835

10567. MNXR188117_c7
   MNXM1103936 + MNXM737787 → H2O + MNXM29 + MNXM1102150  (cytosol_7)
   Genes: HLX49_RS09620

10568. MNXR188456_c7
   MNXM5 + MNXM1102150 → MNXM738702 + MNXM511  (cytosol_7)
   Genes: HLX49_RS16335

10569. MNXR188454_c7
   H2O + MNXM511 → MNXM1 + MNXM1102376  (cytosol_7)
   Genes: HLX49_RS01530 or HLX49_RS16335

10570. MNXR191095_c7
   H2O + MNXM1102376 → MNXM1 + MNXM1103936 + MNXM39  (cytosol_7)
   Genes: HLX49_RS04285

10571. MNXR188141_c7
   MNXM8 + MNXM1103936 + MNXM29 → MNXM10 + MNXM13 + MNXM729302 + MNXM1102150  (cytosol_7)
   Genes: HLX49_RS08115 and HLX49_RS15485

10572. MNXR102010_c7
   MNXM1 + MNXM10 + MNXM735438 → MNXM8 + MNXM732620  (cytosol_7)
   Genes: HLX49_RS06390

10573. MNXR100446_c7
   MNXM732620 + 2 MNXM490899 → 2 H2O + MNXM729383  (cytosol_7)
   Genes: HLX49_RS15415

10574. MNXR100098_c7
   MNXM1 + MNXM738702 + MNXM729383 → MNXM5 + 2 MNXM490899  (cytosol_7)

10575. MNXR100136_c7
   H2O + MNXM490899 → MNXM741173 + MNXM683  (cytosol_7)
   Genes: HLX49_RS04190

10576. MNXR95828_c7
   H2O + MNXM683 → MNXM738068 + MNXM29  (cytosol_7)
   Genes: HLX49_RS00065 or HLX49_RS02855 or HLX49_RS05375 or HLX49_RS16095 or (HLX49_RS00065 and HLX49_RS07230)

10577. MNXR157423_c7
   MNXM1 + MNXM741175 + MNXM1108206 + MNXM29 + MNXM737787 + MNXM1091759 + MNXM840 + MNXM1093409 → 6 H2O + MNXM1092967  (cytosol_7)
   Genes: HLX49_RS09735 and HLX49_RS09750

10578. MNXR144960_c7
   MNXM1 + MNXM29 + MNXM741247 → MNXM13 + MNXM740461  (cytosol_7)
   Genes: HLX49_RS08115 or HLX49_RS15485

10579. MNXR112361_c7_r
   2 MNXM1 + MNXM13 + MNXM2328 → MNXM5657  (cytosol_7)
   Genes: HLX49_RS09310

10580. MNXR112361_c7
   MNXM5657 → 2 MNXM1 + MNXM13 + MNXM2328  (cytosol_7)
   Genes: HLX49_RS09310

10581. MNXR186732_c7_r
   MNXM1 + MNXM13 + 2 MNXM169 + MNXM726268 → H2O + 2 MNXM178 + MNXM726624  (cytosol_7)
   Genes: HLX49_RS12940

10582. MNXR135089_c7_r
   MNXM23 + MNXM727276 + 2 MNXM178 → MNXM1 + MNXM13 + MNXM1104266 + 2 MNXM169  (cytosol_7)

10583. MNXR190844_c7
   H2O + MNXM1104266 + MNXM46 → MNXM1 + MNXM727276 + MNXM1107753  (cytosol_7)
   Genes: HLX49_RS02580 or HLX49_RS05275

10584. MNXR191571_c7
   MNXM1107753 → MNXM89661  (cytosol_7)
   Genes: HLX49_RS08170

10585. MNXR191204_c7
   MNXM5 + MNXM89661 → MNXM1 + MNXM738702 + MNXM1093495  (cytosol_7)
   Genes: HLX49_RS05270

10586. MNXR105305_c7
   MNXM1 + MNXM1093495 → MNXM20 + MNXM13  (cytosol_7)
   Genes: HLX49_RS05270

10587. MNXR187624_c7_r
   MNXM13 + MNXM740696 + MNXM725936 → MNXM731940 + MNXM728993  (cytosol_7)
   Genes: HLX49_RS07780 and HLX49_RS16155

10588. MNXR187624_c7
   MNXM731940 + MNXM728993 → MNXM13 + MNXM740696 + MNXM725936  (cytosol_7)
   Genes: HLX49_RS07780 and HLX49_RS16155

10589. MNXR150752_c7
   MNXM1 + MNXM738702 + MNXM725936 → MNXM5 + MNXM741742  (cytosol_7)
   Genes: HLX49_RS11755

10590. MNXR100086_c7
   H2O + MNXM5 + MNXM741173 → MNXM1 + MNXM738702 + MNXM20 + MNXM729302  (cytosol_7)
   Genes: HLX49_RS00805

10591. MNXR97408_c7
   MNXM1 + MNXM552 + MNXM811 → MNXM11 + MNXM13 + MNXM558  (cytosol_7)

10592. MNXR146418_c7_r
   2 MNXM1 + MNXM11 + MNXM728294 + MNXM741353 → MNXM3 + MNXM737787 + MNXM91028  (cytosol_7)
   Genes: HLX49_RS14360

10593. MNXR154158_c7
   MNXM3 + MNXM1108175 → MNXM1 + MNXM40333 + MNXM1103987  (cytosol_7)
   Genes: HLX49_RS07470

10594. MNXR99928_c7
   MNXM1103987 → MNXM731056  (cytosol_7)
   Genes: HLX49_RS02250

10595. MNXR145947_c7
   MNXM3 + MNXM731056 → MNXM1 + MNXM40333 + MNXM1103932  (cytosol_7)
   Genes: HLX49_RS05295

10596. MNXR146531_c7
   MNXM1103932 → MNXM77 + MNXM739945  (cytosol_7)
   Genes: HLX49_RS16255

10597. MNXR146192_c7
   MNXM37 + MNXM145 + MNXM739945 → 3 H2O + MNXM1 + MNXM9 + MNXM741173 + MNXM161  (cytosol_7)
   Genes: HLX49_RS14350 and HLX49_RS14355

10598. MNXR103368_c7
   H2O + MNXM161 → MNXM9 + MNXM311  (cytosol_7)
   Genes: HLX49_RS07735 or HLX49_RS12165 or HLX49_RS14005

10599. MNXR103361_c7
   MNXM3 + MNXM311 → MNXM1 + MNXM40333 + MNXM161  (cytosol_7)
   Genes: HLX49_RS09420

10600. MNXR110946_c7
   MNXM1 + MNXM726805 → H2O + MNXM1091615  (cytosol_7)
   Genes: HLX49_RS06825

10601. MNXR159798_c7
   H2O + MNXM1091615 → MNXM1 + MNXM727276 + MNXM552  (cytosol_7)
   Genes: HLX49_RS06850 or HLX49_RS08190

10602. MNXR189560_c7
   H2O + MNXM1 + MNXM1103734 → MNXM729302 + MNXM1532  (cytosol_7)

10603. MNXR100024_c7
   MNXM3 + MNXM741173 + MNXM729302 → MNXM1 + MNXM9 + MNXM40333 + MNXM37  (cytosol_7)
   Genes: HLX49_RS15450

10604. MNXR97779_c7
   MNXM1 + MNXM738702 + MNXM959 → MNXM5 + MNXM593  (cytosol_7)
   Genes: HLX49_RS00200 or HLX49_RS15540

10605. MNXR102345_c7
   MNXM3 + MNXM144 + MNXM593 → MNXM1 + MNXM11 + MNXM728294 + MNXM734864  (cytosol_7)
   Genes: HLX49_RS14035

10606. MNXR146548_c7_r
   2 MNXM1 + MNXM11 + MNXM728294 + MNXM741236 → MNXM3 + MNXM142 + MNXM90883  (cytosol_7)
   Genes: HLX49_RS03730 or HLX49_RS05195

10607. MNXR101251_c7
   MNXM3 + MNXM142 → MNXM1 + MNXM40333 + MNXM1492  (cytosol_7)
   Genes: HLX49_RS11830

10608. MNXR103332_c7
   H2O + MNXM1492 → MNXM9 + MNXM142  (cytosol_7)
   Genes: HLX49_RS11835

10609. MNXR103402_c7
   MNXM8 + MNXM142 → MNXM1 + MNXM10 + MNXM114087  (cytosol_7)
   Genes: HLX49_RS00415 or HLX49_RS10085

10610. MNXR160190_c7
   MNXM10 + MNXM735438 + MNXM741175 → H2O + MNXM8 + MNXM1093409  (cytosol_7)

10611. MNXR152824_c7
   MNXM8 + MNXM1106160 → MNXM1 + MNXM10 + MNXM1104633  (cytosol_7)
   Genes: HLX49_RS09500 or HLX49_RS09495

10612. MNXR106390_c7
   MNXM10 + MNXM3 → MNXM1 + MNXM738702 + MNXM40333  (cytosol_7)

10613. MNXR153413_c7
   MNXM1 + MNXM738702 + MNXM622 → MNXM5 + MNXM730435  (cytosol_7)

10614. MNXR100389_c7
   MNXM5 + MNXM734080 → MNXM738702 + MNXM13 + MNXM145  (cytosol_7)
   Genes: HLX49_RS04410 or HLX49_RS09200

10615. MNXR104083_c7
   MNXM145 → MNXM186  (cytosol_7)
   Genes: HLX49_RS11820

10616. MNXR104868_c7
   MNXM1104056 + MNXM186 → MNXM739945 + MNXM733314  (cytosol_7)
   Genes: HLX49_RS15510

10617. MNXR146501_c7
   MNXM739945 + MNXM733314 → MNXM258 + MNXM1107898  (cytosol_7)
   Genes: HLX49_RS09535

10618. MNXR173115_c7
   MNXM1101474 + MNXM1107898 → MNXM1 + MNXM1106095 + MNXM1102128  (cytosol_7)
   Genes: HLX49_RS05295

10619. MNXR188501_c7
   MNXM3 + MNXM1102128 → MNXM40333 + MNXM1101474  (cytosol_7)

10620. MNXR144933_c7
   MNXM1 + MNXM1101474 + MNXM1106067 → MNXM11 + MNXM1104754  (cytosol_7)
   Genes: HLX49_RS00285 or HLX49_RS12635

10621. MNXR147757_c7
   MNXM1104754 + MNXM738571 → MNXM1102128 + MNXM741363  (cytosol_7)
   Genes: HLX49_RS10600

10622. MNXR146335_c7
   MNXM741334 + MNXM1102128 → H2O + MNXM572 + MNXM729079  (cytosol_7)
   Genes: HLX49_RS09290 and HLX49_RS09280

10623. MNXR105160_c7_r
   MNXM40333 + MNXM572 → MNXM3 + MNXM234  (cytosol_7)
   Genes: HLX49_RS05135

10624. MNXR188916_c7
   MNXM234 + MNXM1102150 → MNXM281 + MNXM257  (cytosol_7)
   Genes: HLX49_RS13995 or HLX49_RS14830

10625. MNXR97804_c7
   MNXM3 + MNXM257 → MNXM40333 + MNXM152  (cytosol_7)
   Genes: HLX49_RS04760

10626. MNXR101937_c7
   MNXM3 + MNXM152 → MNXM40333 + MNXM394  (cytosol_7)

10627. MNXR101887_c7
   MNXM8 + MNXM394 → MNXM1 + MNXM5 + MNXM152  (cytosol_7)
   Genes: HLX49_RS10270

10628. MNXR97804_c7_r
   MNXM40333 + MNXM152 → MNXM3 + MNXM257  (cytosol_7)
   Genes: HLX49_RS04760

10629. MNXR102035_c7
   H2O + MNXM257 → MNXM9 + MNXM420  (cytosol_7)
   Genes: HLX49_RS00915 or HLX49_RS02890 or HLX49_RS12730

10630. MNXR104885_c7
   MNXM3 + MNXM420 → MNXM1 + MNXM40333 + MNXM257  (cytosol_7)
   Genes: HLX49_RS09560

10631. MNXR151686_c7
   H2O + MNXM1 + MNXM1104781 → MNXM726150  (cytosol_7)
   Genes: HLX49_RS03050 or HLX49_RS08410

10632. MNXR151621_c7
   H2O + MNXM726150 → 2 MNXM1 + MNXM727276 + MNXM1105921  (cytosol_7)

10633. MNXR100553_c7
   MNXM8 + MNXM1105921 → MNXM1 + MNXM10 + MNXM1105058  (cytosol_7)

10634. MNXR99876_c7
   MNXM1 + MNXM10 + MNXM77 → MNXM8 + MNXM66  (cytosol_7)
   Genes: HLX49_RS10365

10635. MNXR99859_c7
   MNXM89949 + MNXM66 → MNXM740692 + MNXM91047  (cytosol_7)
   Genes: HLX49_RS09705

10636. MNXR95146_c7
   MNXM3 + MNXM740692 + MNXM402 → MNXM11 + MNXM728294 + MNXM726234  (cytosol_7)

10637. MNXR146738_c7_r
   MNXM1 + MNXM11 + MNXM728294 + MNXM741267 → MNXM3 + MNXM199 + MNXM90885  (cytosol_7)
   Genes: HLX49_RS01725 or HLX49_RS04070 or HLX49_RS08690

10638. MNXR105183_c7
   H2O + MNXM8 + MNXM199 → MNXM1 + MNXM10 + MNXM732866 + MNXM729302  (cytosol_7)
   Genes: HLX49_RS13660

10639. MNXR152952_c7
   2 MNXM1 + MNXM10 + MNXM144 → H2O + MNXM8 + MNXM736082  (cytosol_7)
   Genes: HLX49_RS01000 or HLX49_RS00770 or HLX49_RS00710 or HLX49_RS02945 or HLX49_RS06010 or HLX49_RS05990 or HLX49_RS06195 or HLX49_RS12535 or HLX49_RS12975 or HLX49_RS14125 or HLX49_RS14525

10640. MNXR152952_c7_r
   H2O + MNXM8 + MNXM736082 → 2 MNXM1 + MNXM10 + MNXM144  (cytosol_7)
   Genes: HLX49_RS01000 or HLX49_RS00770 or HLX49_RS00710 or HLX49_RS02945 or HLX49_RS06010 or HLX49_RS05990 or HLX49_RS06195 or HLX49_RS12535 or HLX49_RS12975 or HLX49_RS14125 or HLX49_RS14525

10641. MNXR106883_c7
   2 MNXM1 + MNXM10 + MNXM957 → MNXM8 + MNXM114  (cytosol_7)
   Genes: HLX49_RS00700

10642. MNXR192607_c7
   MNXM1105936 + MNXM114 → MNXM1 + MNXM1105762 + MNXM1105060  (cytosol_7)
   Genes: HLX49_RS14010

10643. MNXR102301_c7
   2 H2O + MNXM8 + MNXM1105060 → MNXM1 + MNXM10 + MNXM741173  (cytosol_7)
   Genes: HLX49_RS00710

10644. MNXR152292_c7
   MNXM1 + MNXM10 + MNXM730235 → MNXM8 + MNXM1106144  (cytosol_7)
   Genes: HLX49_RS04835

10645. MNXR152292_c7_r
   MNXM8 + MNXM1106144 → MNXM1 + MNXM10 + MNXM730235  (cytosol_7)
   Genes: HLX49_RS04835

10646. MNXR107282_c7
   MNXM10 + MNXM1218 → MNXM8 + MNXM734080  (cytosol_7)
   Genes: HLX49_RS11605

10647. MNXR113581_c7
   MNXM8 + MNXM734080 → MNXM10 + MNXM13 + MNXM145  (cytosol_7)
   Genes: HLX49_RS04410

10648. MNXR107303_c7
   2 MNXM1 + 2 MNXM10 + MNXM1104235 → 2 MNXM8 + MNXM727276 + MNXM1105057  (cytosol_7)
   Genes: HLX49_RS02130

10649. MNXR145601_c7
   MNXM3 + MNXM1105057 → MNXM1 + MNXM40333 + MNXM738283  (cytosol_7)
   Genes: HLX49_RS02135

10650. MNXR99417_c7
   2 MNXM1 + MNXM738702 + MNXM726234 + MNXM731937 → H2O + MNXM5 + MNXM13 + MNXM740692 + MNXM162426  (cytosol_7)
   Genes: (HLX49_RS00575 and HLX49_RS03060) or (HLX49_RS03060 and HLX49_RS04220)

10651. MNXR159018_c7
   MNXM5 + MNXM734 → MNXM1 + MNXM738702 + MNXM1091741  (cytosol_7)
   Genes: HLX49_RS00200

10652. MNXR99561_c7
   4 MNXM1 + MNXM735438 + 4 MNXM726711 → 2 H2O + 4 MNXM726712  (cytosol_7)
   Genes: HLX49_RS13280

10653. MNXR106384_c7_r
   MNXM10 + 2 MNXM726712 → MNXM1 + MNXM8 + 2 MNXM726711  (cytosol_7)

10654. MNXR192638_c7
   MNXM1 + MNXM3 + MNXM1105927 → MNXM11 + MNXM1105936  (cytosol_7)

10655. MNXR153198_c7
   MNXM1105936 + MNXM90 → MNXM1105762 + MNXM457  (cytosol_7)
   Genes: HLX49_RS12530

10656. MNXR157283_c7
   MNXM1105762 + MNXM12236 → MNXM1105936 + MNXM12233  (cytosol_7)
   Genes: HLX49_RS13910 and HLX49_RS14980

10657. MNXR99245_c7
   6 H2O + 6 MNXM8 + MNXM3 + MNXM314 + 7 MNXM727276 + 6 MNXM1105936 → 6 MNXM1 + 6 MNXM10 + MNXM11 + MNXM728294 + 7 MNXM1104266 + 6 MNXM1105762  (cytosol_7)
   Genes: HLX49_RS10365

10658. MNXR107871_c7
   MNXM1 + MNXM10 + MNXM1103496 → MNXM8 + MNXM716  (cytosol_7)
   Genes: HLX49_RS01000 or HLX49_RS00770 or HLX49_RS00710 or HLX49_RS02945 or HLX49_RS06010 or HLX49_RS05990 or HLX49_RS06195 or HLX49_RS12535 or HLX49_RS12975 or HLX49_RS14125

10659. MNXR190460_c7
   MNXM1104774 + MNXM716 → MNXM1105939 + MNXM25  (cytosol_7)

10660. MNXR190462_c7
   MNXM1105939 + MNXM727276 → MNXM1104774 + MNXM1104266  (cytosol_7)
   Genes: HLX49_RS03045 or HLX49_RS13080

10661. MNXR109490_c7
   MNXM1104266 + MNXM1104944 → MNXM1 + MNXM727276 + MNXM1105798  (cytosol_7)
   Genes: HLX49_RS02655 or HLX49_RS04655 or HLX49_RS14750

10662. MNXR106519_c7
   MNXM1 + MNXM1101474 + MNXM1105798 → MNXM11 + MNXM1104529  (cytosol_7)
   Genes: HLX49_RS02655 or HLX49_RS04655 or HLX49_RS14750

10663. MNXR146653_c7
   MNXM73 + MNXM1104529 → MNXM9 + MNXM731472  (cytosol_7)
   Genes: HLX49_RS09540 or HLX49_RS16040

10664. MNXR152004_c7
   MNXM1 + MNXM738702 + MNXM731472 → MNXM5 + MNXM1107410  (cytosol_7)
   Genes: HLX49_RS10650

10665. MNXR152000_c7
   MNXM3 + MNXM1105732 + MNXM1107410 → MNXM1 + MNXM9 + MNXM40333 + MNXM732162  (cytosol_7)
   Genes: HLX49_RS09890

10666. MNXR192654_c7
   MNXM1 + MNXM738702 + MNXM1105927 → MNXM5 + MNXM1107623  (cytosol_7)
   Genes: HLX49_RS09265

10667. MNXR192438_c7
   MNXM3 + MNXM1107623 → H2O + MNXM1105927 + MNXM286  (cytosol_7)
   Genes: HLX49_RS03790

10668. MNXR99608_c7
   MNXM1 + MNXM738702 + MNXM1105927 → MNXM5 + MNXM162674  (cytosol_7)
   Genes: HLX49_RS12025

10669. MNXR99488_c7
   MNXM735438 + MNXM730562 + MNXM162674 → H2O + MNXM1 + MNXM1105927 + MNXM726339 + MNXM1017  (cytosol_7)

10670. MNXR95755_c7
   H2O + MNXM8 + MNXM1017 → 2 MNXM1 + MNXM10 + MNXM458  (cytosol_7)
   Genes: HLX49_RS14525 or HLX49_RS15345

10671. MNXR107895_c7
   MNXM10 + MNXM735438 + MNXM526 → H2O + MNXM8 + MNXM1982  (cytosol_7)
   Genes: HLX49_RS14115

10672. MNXR95419_c7
   MNXM8 + MNXM664 → MNXM1 + MNXM10 + MNXM1467  (cytosol_7)
   Genes: HLX49_RS07885

10673. MNXR126204_c7
   MNXM1 + MNXM10 + MNXM1104649 → MNXM8 + MNXM1105985  (cytosol_7)
   Genes: HLX49_RS00850 or HLX49_RS09500 or HLX49_RS09495 or HLX49_RS10370

10674. MNXR190541_c7
   MNXM735438 + 2 MNXM1105985 → 2 H2O + 2 MNXM1104649  (cytosol_7)
   Genes: HLX49_RS00850 or HLX49_RS07000

10675. MNXR190958_c7
   H2O + MNXM1104649 → MNXM1104693  (cytosol_7)
   Genes: HLX49_RS03050 or HLX49_RS08410

10676. MNXR188214_c7
   MNXM8 + MNXM1104693 → MNXM1 + MNXM10 + MNXM1104585  (cytosol_7)
   Genes: HLX49_RS10365

10677. MNXR152340_c7
   MNXM1 + MNXM10 + MNXM731472 → MNXM8 + MNXM1107410  (cytosol_7)
   Genes: HLX49_RS10650

10678. MNXR140928_c7
   MNXM3 + MNXM1107671 + MNXM1107410 → MNXM1 + MNXM9 + MNXM40333 + MNXM1446  (cytosol_7)

10679. MNXR146695_c7
   MNXM3 + MNXM1104679 + MNXM1446 → MNXM1 + MNXM9 + MNXM40333 + MNXM732166  (cytosol_7)
   Genes: HLX49_RS03985

10680. MNXR97400_c7
   MNXM1 + MNXM738702 + MNXM617 → MNXM5 + MNXM281  (cytosol_7)
   Genes: HLX49_RS14835

10681. MNXR97399_c7
   MNXM8 + MNXM281 → MNXM1 + MNXM10 + MNXM617  (cytosol_7)
   Genes: HLX49_RS00735 or HLX49_RS01010 or HLX49_RS09185 or HLX49_RS10945 or HLX49_RS16670 and HLX49_RS12040

10682. MNXR94899_c7
   MNXM1 + MNXM10 + MNXM735438 + MNXM1639 → H2O + MNXM8 + MNXM645  (cytosol_7)
   Genes: HLX49_RS14115

10683. MNXR192380_c7
   MNXM735438 + MNXM645 → MNXM1 + MNXM1107920  (cytosol_7)
   Genes: HLX49_RS14130

10684. MNXR152688_c7
   H2O + MNXM8 + MNXM1107920 → 2 MNXM1 + MNXM10 + MNXM727084  (cytosol_7)
   Genes: HLX49_RS14125

10685. MNXR95015_c7
   2 MNXM1 + MNXM10 + MNXM733010 → H2O + MNXM8 + MNXM2687  (cytosol_7)
   Genes: HLX49_RS01000 or HLX49_RS00705 or HLX49_RS00710 or HLX49_RS06010 or HLX49_RS05990 or HLX49_RS06195 or HLX49_RS12535 or HLX49_RS14010 or HLX49_RS14125 or HLX49_RS14525

10686. MNXR95015_c7_r
   H2O + MNXM8 + MNXM2687 → 2 MNXM1 + MNXM10 + MNXM733010  (cytosol_7)
   Genes: HLX49_RS01000 or HLX49_RS00705 or HLX49_RS00710 or HLX49_RS06010 or HLX49_RS05990 or HLX49_RS06195 or HLX49_RS12535 or HLX49_RS14010 or HLX49_RS14125 or HLX49_RS14525

10687. MNXR100555_c7
   MNXM1 + MNXM10 + MNXM1105939 → MNXM8 + MNXM1104364  (cytosol_7)
   Genes: HLX49_RS03040 or HLX49_RS09490

10688. MNXR152451_c7_r
   MNXM1 + MNXM1104364 → H2O + MNXM1108440  (cytosol_7)
   Genes: HLX49_RS08410

10689. MNXR152451_c7
   H2O + MNXM1108440 → MNXM1 + MNXM1104364  (cytosol_7)
   Genes: HLX49_RS08410

10690. MNXR99896_c7
   MNXM1 + MNXM738702 + MNXM1280 → MNXM5 + MNXM9 + MNXM1093051  (cytosol_7)
   Genes: HLX49_RS00175

10691. MNXR153703_c7
   MNXM1093051 → H2O + MNXM1 + MNXM1105060  (cytosol_7)
   Genes: none (spontaneous)

10692. MNXR102302_c7
   2 MNXM1 + MNXM738702 + MNXM1105060 → MNXM5 + MNXM114  (cytosol_7)
   Genes: HLX49_RS14395

10693. MNXR106886_c7
   MNXM114 → MNXM162989  (cytosol_7)
   Genes: HLX49_RS14020

10694. MNXR106886_c7_r
   MNXM162989 → MNXM114  (cytosol_7)
   Genes: HLX49_RS14020

10695. MNXR146137_c7
   MNXM3 + MNXM114 + MNXM90667 → 2 MNXM1 + MNXM11 + MNXM728294 + MNXM732984  (cytosol_7)
   Genes: HLX49_RS15575

10696. MNXR108458_c7_r
   MNXM1 + MNXM11 + MNXM92324 → MNXM1103553 + MNXM92760  (cytosol_7)
   Genes: HLX49_RS01740 or HLX49_RS16955

10697. MNXR97353_c7
   2 MNXM1103553 → 2 MNXM11 + MNXM148172  (cytosol_7)
   Genes: HLX49_RS05455 or HLX49_RS08855 or HLX49_RS12040 or HLX49_RS12320 or HLX49_RS15320

10698. MNXR153042_c7_r
   MNXM1 + MNXM11 + MNXM728294 + MNXM730168 → MNXM3 + MNXM1108206 + MNXM90752  (cytosol_7)
   Genes: HLX49_RS06525

10699. MNXR153021_c7
   H2O + MNXM3 + MNXM37 + MNXM1108206 → MNXM1 + MNXM11 + MNXM728294 + MNXM741173 + MNXM1107821  (cytosol_7)
   Genes: HLX49_RS00340 or HLX49_RS06755

10700. MNXR153029_c7
   MNXM3 + MNXM1107821 + MNXM90665 → MNXM1 + MNXM11 + MNXM728294 + MNXM741178  (cytosol_7)

10701. MNXR145486_c7_r
   MNXM1 + MNXM11 + MNXM728294 + MNXM741246 → MNXM3 + MNXM1106164 + MNXM90881  (cytosol_7)
   Genes: HLX49_RS04545

10702. MNXR146932_c7
   H2O + MNXM8 + MNXM1106164 → MNXM1 + MNXM10 + MNXM729302 + MNXM1108542  (cytosol_7)
   Genes: HLX49_RS06005

10703. MNXR110813_c7
   MNXM1 + MNXM10 + MNXM5666 → H2O + MNXM8 + MNXM3152  (cytosol_7)
   Genes: HLX49_RS06735

10704. MNXR110814_c7
   MNXM1104890 + MNXM3152 → MNXM1102128 + MNXM13157  (cytosol_7)
   Genes: HLX49_RS10600

10705. MNXR189886_c7_r
   MNXM1 + MNXM1105881 + MNXM1102128 → H2O + MNXM1104529  (cytosol_7)
   Genes: HLX49_RS02635 or HLX49_RS15840

10706. MNXR146659_c7
   MNXM1104529 + MNXM732173 → MNXM1 + MNXM1102128 + MNXM728116  (cytosol_7)

10707. MNXR188974_c7_r
   MNXM40333 + MNXM1102128 → MNXM3 + MNXM1104823  (cytosol_7)
   Genes: HLX49_RS01375 or HLX49_RS05135

10708. MNXR154159_c7
   MNXM3 + MNXM112 → MNXM1 + MNXM40333 + MNXM1103987  (cytosol_7)
   Genes: HLX49_RS07470

10709. MNXR189145_c7
   MNXM1103987 → MNXM1107945  (cytosol_7)
   Genes: HLX49_RS02245 or HLX49_RS02250

10710. MNXR145948_c7
   MNXM3 + MNXM1107945 → MNXM1 + MNXM40333 + MNXM1103932  (cytosol_7)
   Genes: HLX49_RS01675 or HLX49_RS05295 or HLX49_RS16260

10711. MNXR146532_c7
   MNXM1103932 → MNXM77 + MNXM739946  (cytosol_7)
   Genes: HLX49_RS02965 and HLX49_RS09530 or HLX49_RS10880 or HLX49_RS16255

10712. MNXR146574_c7
   MNXM739946 → MNXM77  (cytosol_7)
   Genes: HLX49_RS14450

10713. MNXR95764_c7
   H2O + MNXM77 → MNXM9 + MNXM460  (cytosol_7)
   Genes: HLX49_RS14620

10714. MNXR97361_c7
   MNXM3 + MNXM460 → MNXM1 + MNXM40333 + MNXM77  (cytosol_7)
   Genes: HLX49_RS14465

10715. MNXR144949_c7
   MNXM1 + MNXM738702 + MNXM1108073 → MNXM5 + MNXM9 + MNXM739945  (cytosol_7)
   Genes: HLX49_RS05230

10716. MNXR101242_c7
   MNXM5 + MNXM737787 → MNXM1 + MNXM738702 + MNXM2124  (cytosol_7)
   Genes: HLX49_RS16130

10717. MNXR157547_c7
   6 MNXM1 + MNXM3 + MNXM1103553 → MNXM728294 + MNXM1094024  (cytosol_7)
   Genes: HLX49_RS10275 or HLX49_RS10750

10718. MNXR157555_c7
   H2O + MNXM1094024 → 8 MNXM1 + MNXM9 + MNXM1189  (cytosol_7)
   Genes: HLX49_RS10275

10719. MNXR100291_c7
   MNXM1 + MNXM738702 + MNXM20 + MNXM37 → MNXM5 + 2 MNXM741173  (cytosol_7)
   Genes: HLX49_RS13965 and HLX49_RS13970

10720. MNXR101443_c7
   MNXM5 + MNXM1107192 → MNXM738702 + MNXM13 + MNXM23  (cytosol_7)
   Genes: HLX49_RS05315

10721. MNXR125801_c7
   MNXM23 + MNXM361 → 2 H2O + MNXM1 + MNXM807  (cytosol_7)
   Genes: HLX49_RS13815 or HLX49_RS14135

10722. MNXR145076_c7
   MNXM1 + MNXM738702 + MNXM731032 → MNXM5 + MNXM1453 + MNXM90886  (cytosol_7)
   Genes: HLX49_RS08645

10723. MNXR99850_c7
   MNXM1453 → MNXM405  (cytosol_7)
   Genes: HLX49_RS05765 or HLX49_RS08670

10724. MNXR103095_c7
   2 MNXM405 → 2 H2O + MNXM1 + MNXM554  (cytosol_7)
   Genes: HLX49_RS08665

10725. MNXR188145_c7
   2 MNXM1 + MNXM738702 + MNXM1101285 → MNXM5 + MNXM729302 + MNXM1101868  (cytosol_7)
   Genes: HLX49_RS14625

10726. MNXR188247_c7
   H2O + MNXM1101868 → MNXM1104518  (cytosol_7)
   Genes: HLX49_RS02460

10727. MNXR190625_c7_r
   MNXM1103936 + MNXM1104518 → MNXM1103365 + MNXM1102376  (cytosol_7)
   Genes: HLX49_RS02460

10728. MNXR139056_c7
   MNXM3 + MNXM741173 + MNXM1102376 → MNXM1 + MNXM9 + MNXM40333 + MNXM33047  (cytosol_7)
   Genes: HLX49_RS08705

10729. MNXR188177_c7
   H2O + MNXM1 + MNXM1103553 → MNXM729302 + MNXM1102152  (cytosol_7)
   Genes: none (spontaneous)

10730. MNXR188541_c7
   H2O + MNXM1102152 → MNXM1 + MNXM11 + MNXM1104385  (cytosol_7)
   Genes: HLX49_RS08590

10731. MNXR188149_c7
   H2O + MNXM3 + MNXM37 + MNXM1104385 → 2 MNXM1 + MNXM11 + MNXM728294 + MNXM741173 + MNXM1101285  (cytosol_7)
   Genes: HLX49_RS02355

10732. MNXR188119_c7
   MNXM3 + MNXM1101285 → MNXM40333 + MNXM1103285  (cytosol_7)
   Genes: HLX49_RS15895

10733. MNXR188179_c7
   MNXM1 + MNXM73 + MNXM1103285 → MNXM23 + MNXM1103553  (cytosol_7)
   Genes: HLX49_RS05290

10734. MNXR189646_c7
   H2O + MNXM1103553 → MNXM1 + MNXM39 + MNXM397  (cytosol_7)

10735. MNXR145141_c7
   H2O + MNXM1 + MNXM733114 → MNXM729302 + MNXM174  (cytosol_7)
   Genes: HLX49_RS07415

10736. MNXR189022_c7
   MNXM1104453 + MNXM174 → MNXM11 + MNXM1104385  (cytosol_7)
   Genes: HLX49_RS00690

10737. MNXR188525_c7
   H2O + MNXM1104385 → MNXM9 + MNXM1103769  (cytosol_7)
   Genes: HLX49_RS02890 or HLX49_RS12730

10738. MNXR189024_c7
   H2O + MNXM1103769 → MNXM1108051 + MNXM174  (cytosol_7)
   Genes: HLX49_RS00945 or HLX49_RS10020 or HLX49_RS10540

10739. MNXR189129_c7_r
   MNXM1108051 + MNXM1102325 → H2O + MNXM733458  (cytosol_7)
   Genes: HLX49_RS10020

10740. MNXR189129_c7
   H2O + MNXM733458 → MNXM1108051 + MNXM1102325  (cytosol_7)
   Genes: HLX49_RS10020

10741. MNXR189834_c7_r
   MNXM1103205 + MNXM1102325 → MNXM9 + MNXM733458  (cytosol_7)
   Genes: HLX49_RS06940

10742. MNXR189834_c7
   MNXM9 + MNXM733458 → MNXM1103205 + MNXM1102325  (cytosol_7)
   Genes: HLX49_RS06940

10743. MNXR173289_c7_r
   MNXM1102325 + MNXM3548 → H2O + MNXM733458  (cytosol_7)
   Genes: HLX49_RS10020

10744. MNXR173289_c7
   H2O + MNXM733458 → MNXM1102325 + MNXM3548  (cytosol_7)
   Genes: HLX49_RS10020

10745. MNXR173147_c7_r
   MNXM158 + MNXM3548 → H2O + MNXM1103104  (cytosol_7)
   Genes: HLX49_RS10020

10746. MNXR173048_c7
   H2O + MNXM1103104 → MNXM1108051 + MNXM158  (cytosol_7)
   Genes: HLX49_RS10020 or HLX49_RS10540

10747. MNXR153408_c7_r
   MNXM158 + MNXM1108138 → MNXM9 + MNXM492  (cytosol_7)
   Genes: HLX49_RS01180

10748. MNXR187724_c7
   MNXM9 + MNXM1106000 → H2O + MNXM1104316  (cytosol_7)
   Genes: HLX49_RS05560

10749. MNXR191970_c7
   H2O + MNXM1104316 → MNXM1105858 + MNXM1137670  (cytosol_7)
   Genes: HLX49_RS11215 and HLX49_RS09180 and HLX49_RS16675 and HLX49_RS10950

10750. MNXR195425_c7
   H2O + MNXM1105858 → MNXM9 + MNXM1137670  (cytosol_7)
   Genes: HLX49_RS14005

10751. MNXR191953_c7
   MNXM3 + MNXM1137670 → MNXM1 + MNXM40333 + MNXM1105858  (cytosol_7)
   Genes: HLX49_RS07470 or HLX49_RS08040 or HLX49_RS12620

10752. MNXR195411_c7
   MNXM1105858 → MNXM1137717  (cytosol_7)

10753. MNXR195408_c7
   H2O + MNXM1137717 → MNXM9 + MNXM1105941  (cytosol_7)
   Genes: HLX49_RS16485

10754. MNXR192546_c7
   MNXM735438 + MNXM1105941 → H2O + MNXM1 + MNXM1105765  (cytosol_7)

10755. MNXR192546_c7_r
   H2O + MNXM1 + MNXM1105765 → MNXM735438 + MNXM1105941  (cytosol_7)

10756. MNXR189676_c7
   MNXM8 + MNXM1105941 → MNXM1 + MNXM10 + MNXM1102163  (cytosol_7)
   Genes: HLX49_RS02665

10757. MNXR145716_c7
   MNXM1 + MNXM10 + MNXM1102150 → MNXM8 + MNXM1104393  (cytosol_7)
   Genes: HLX49_RS02000

10758. MNXR145582_c7
   MNXM123 + MNXM1104393 → MNXM1103936 + MNXM738804  (cytosol_7)

10759. MNXR190916_c7
   MNXM8 + MNXM1103936 → MNXM1 + MNXM10 + MNXM281  (cytosol_7)
   Genes: HLX49_RS00735 or HLX49_RS01010 or HLX49_RS09185 or HLX49_RS10945 or HLX49_RS16670 and HLX49_RS12040